A KEGG organism pathway
Organism: Altererythrobacter sp. N1 (Prokaryotes > Bacteria > Alphaproteobacteria > Altererythrobacter)
Genes are placed on KEGG's reference pathway by orthology. The organism may not use every step.
Only part of this genome's gene assignments is listed here.

Genes
  mraY (LBX01_09280): phospho-N-acetylmuramoyl-pentapeptide-transferase [K01000; EC 2.7.8.13]
  alr (LBX01_00335): alanine racemase [K01775; EC 5.1.1.1]
  alr (LBX01_11250): alanine racemase [K01775; EC 5.1.1.1]
  LBX01_09275: UDP-N-acetylmuramoyl-tripeptide--D-alanyl-D-alanine ligase [K01929; EC 6.3.2.10]
  murG (LBX01_09295): UDP-N-acetylglucosamine--N-acetylmuramyl-(pentapeptide) pyrophosphoryl-undecaprenol N-acetylglucosamine transferase [K02563; EC 2.4.1.227]

This pathway is Vancomycin resistance - Altererythrobacter sp. N1.
KEGG pathway altn01502
Class: Human Diseases > Drug resistance: antimicrobial
